One subsystem of AGORA2 Helicobacter pylori Hp A 8, a genome-scale metabolic model of Helicobacter pylori Hp A 8, version 2.01: 4 reactions and 2 genes.
Reactions are grouped by the subsystem they have in other AGORA2 strains.

- D-Glucose 1-phosphate + GTP + H+ → GDP-glucose + Diphosphate in the cytoplasm. GTP:alpha-D-glucose-1-phosphate guanylyltransferase, encoded by DV54_RS03050.
- dTTP + D-Glucose 1-phosphate + H+ → dTDP-glucose(2-) + Diphosphate in the cytoplasm. Glucose-1-Phosphate Thymidylyltransferase (EC 2.7.7.24), no gene assigned.
- dTDP-glucose(2-) → dTDP-4-dehydro-6-deoxy-alpha-D-glucose(2-) + H2O in the cytoplasm. DTDPglucose 4, 6-Dehydratase (EC 4.2.1.46), no gene assigned.
- L-glutamate + UDP-4-ketopentose ⇌ 2-Oxoglutarate + UDP-4-amino-4-deoxy-L-arabinose in the cytoplasm. UDP-4-amino-4-deoxy-L-arabinose--oxoglutarate aminotransferase, encoded by WP_000657301.1.

Subsystem: Nucleotide sugar metabolism